One subsystem of output_orthofinder_from_ec042 (PaulineGHG/aucomana), a genome-scale metabolic model of an organism or community that the file does not name: 3 reactions and 4 genes.

reaction | equation | compartment | EC | gene rule | PMID
glycine dehydrogenase [decarboxylating] | glycine + H+ + a [glycine-cleavage complex H protein] N6-[(R)-lipoyl]-L-lysine <-> a [glycine-cleavage complex H protein] N6-aminomethyldihydrolipoyl-L-lysine + CO2 | cytosol | - | (EcHS_A3062) or (EcHS_A3063) or (EcHS_A3064) | -
aminomethyltransferase (glycine cleavage system protein) | a [glycine-cleavage complex H protein] N6-aminomethyldihydrolipoyl-L-lysine + a tetrahydrofolate <-> a [glycine-cleavage complex H protein] N6-dihydrolipoyl-L-lysine + a 5,10-methylenetetrahydrofolate + ammonium | cytosol | - | (EcHS_A3063) or (EcHS_A3064) | -
dihydrolipoyl dehydrogenase (E3 component of pyruvate and 2-oxoglutarate dehydrogenase complexes) | a [glycine-cleavage complex H protein] N6-dihydrolipoyl-L-lysine + NAD+ <-> a [glycine-cleavage complex H protein] N6-[(R)-lipoyl]-L-lysine + NADH + H+ | cytosol | - | (EcHS_A3063) or (EcHS_A0120) or (EcHS_A3064) | -

Genes: EcHS_A3062, EcHS_A3063, EcHS_A3064, EcHS_A0120

Subsystem: glycine cleavage